Reactions with no subsystem in an organism or community that the file does not name (part 223 of 226)
Subsystem of Universal-model-MNXref-all (YunliEricHsieh/IMIC), a genome-scale metabolic model of an organism or community that the file does not name. It holds 64337 reactions.

63065. MNXR172070_c
   famciclovir + O2 + H2O <-> 6-Oxo-famciclovir + H2O2  (cytosol)

63066. MNXR172084_c
   Casein kinase I epsilon + phosphate <-> Casein kinase I epsilon phosphorylated + H2O  (cytosol)

63067. MNXR172088_c
   Actin dimer + ADP + phosphate <-> 2 Actin + ATP  (cytosol)

63068. MNXR132454_c
   Caldesmon-caltropin(Ca2+) complex + Actin <-> Actin-caldesmon-caltropin(Ca2+) complex  (cytosol)

63069. MNXR172089_c
   Actin dimer + GDP + phosphate <-> GTP + 2 Actin  (cytosol)

63070. MNXR172090_c
   phosphorylated alpha-Casein + ADP <-> alpha-Casein + ATP  (cytosol)

63071. MNXR172091_c
   phosphorylated PER2 peptide + ADP <-> PER2 peptide + ATP  (cytosol)

63072. MNXR172094_c
   Myosin phosphate + ADP <-> Myosin + ATP  (cytosol)

63073. MNXR172115_c
   tau-Protein + phosphate <-> O-Phospho-tau-protein + H2O  (cytosol)

63074. MNXR172182_c
   Cytidine bisphosphate + H2O <-> CMP + phosphate  (cytosol)

63075. MNXR172189_c
   2'-Deoxyinosine 3',5'-bisphosphate + H2O <-> dIMP + phosphate  (cytosol)

63076. MNXR155834_c
   dIMP + ATP <-> dIDP + ADP  (cytosol)

63077. MNXR97457_c
   H(+) + dIMP + phosphate <-> dIDP + H2O  (cytosol)

63078. MNXR172190_c
   5'-Phosphoadenylyl-(3',5')-adenosine + H2O <-> 2 AMP  (cytosol)

63079. MNXR172210_c
   Enzyme-Coenzyme A complex <-> Chalcone synthase + CoA  (cytosol)

63080. MNXR172212_c
   Val-Asp-Asp-Asp-Asp-Lys + Trypsin <-> Trypsinogen + H2O  (cytosol)

63081. MNXR172214_c
   p-Nitrophenylalanylamide + N-Acetyl-Ala-Lys <-> N-Acetyl-Ala-Lys-p-nitrophenylalanyl-amide + H2O  (cytosol)

63082. MNXR172215_c
   p-Nitrophenylalanylamide + N-Acetyl-Ala-Ala-Lys <-> N-Acetyl-Ala-Ala-Lys-p-nitrophenylalanyl-amide + H2O  (cytosol)

63083. MNXR172217_c
   N-Acetyl-Ala-Lys + p-Nitrophenylalanyl-Ala-amide <-> N-Acetyl-Ala-Lys-p-nitrophenylalanyl-Ala-amide + H2O  (cytosol)

63084. MNXR172218_c
   N-Acetyl-Ala-Ala-Lys + p-Nitrophenylalanyl-Ala-amide <-> N-Acetyl-Ala-Ala-Lys-p-nitrophenylalanyl-Ala-amide + H2O  (cytosol)

63085. MNXR172220_c
   N-Acetyl-Ala-Lys + p-Nitrophenylalanyl-Ala-Ala-amide <-> N-Acetyl-Ala-Lys-p-nitrophenylalanyl-Ala-Ala-amide + H2O  (cytosol)

63086. MNXR172221_c
   N-Acetyl-Ala-Ala-Lys + p-Nitrophenylalanyl-Ala-Ala-amide <-> N-Acetyl-Ala-Ala-Lys-p-nitrophenylalanyl-Ala-Ala-amide + H2O  (cytosol)

63087. MNXR172222_c
   p-Nitrophenylalanyl-Ala-Ala-amide + N-Acetyl-Ala-Ala-Ala-Lys <-> N-Acetyl-Ala-Ala-Ala-Lys-p-nitrophenylalanyl-Ala-Ala-amide + H2O  (cytosol)

63088. MNXR172238_c
   CASK CaM-kinase domain + Trinitrophenyl-ATP <-> Trinitrophenyl-ATP-CASK CaM-kinase domain complex  (cytosol)

63089. MNXR172239_c
   CASK CaM-kinase domain + ATP <-> phosporylated CASK CaM-kinase domain + ADP  (cytosol)

63090. MNXR172240_c
   phosporylated Neurexin-1 + ADP <-> Neurexin-1 + ATP  (cytosol)

63091. MNXR172252_c
   2'-dAdA-6-Carboxytetramethylrhodamine + 6-Carboxyfluorescein-dArU-3'-phosphate <-> 6'-Carboxyfluorescein-dArUdAdA-6-carboxytetramethylrhodamine + H2O  (cytosol)

63092. MNXR172253_c
   2'-dAdA-6-Carboxytetramethylrhodamine + 6-Carboxyfluorescein-dArC-3'-phosphate <-> 6'-Carboxyfluorescein-dArCdAdA-6-carboxytetramethylrhodamine + H2O  (cytosol)

63093. MNXR172288_c
   5-Methyl-dCMP + diphosphate <-> 5-methyl-dCTP + H2O  (cytosol)

63094. MNXR172289_c
   Complement component C3a + Complement component C3b <-> Complement component C3  (cytosol)

63095. MNXR172290_c
   Complement component C1 Inhibitor + MASP-2 <-> Enzyme-inhibitor complex  (cytosol)

63096. MNXR172291_c
   Complement component C1 Inhibitor + MASP-1 <-> Enzyme-inhibitor complex  (cytosol)

63097. MNXR172951_c
   Enzyme-inhibitor complex <-> holo-SHMT + hydrazinecarbothioamide  (cytosol)

63098. MNXR195068_c
   Enzyme-inhibitor complex <-> Thiamine 2-thiazolone diphosphate + PDHc E1  (cytosol)

63099. MNXR195069_c
   Enzyme-inhibitor complex <-> PDHc E1 + Thiamine 2-thiothiazolone pyrophosphate  (cytosol)

63100. MNXR195285_c
   Enzyme-inhibitor complex <-> N-Methyl-N-{2-[(1-naphthylsulfonyl)amino]-5-[(1-naphthylsulfonyl)oxy]benzoyl}-L-glutamic acid + MurA  (cytosol)

63101. MNXR172292_c
   Complement component C3a + Complement component C3b <-> Complement component C3i  (cytosol)

63102. MNXR172303_c
   pppA2'p5'A2'p5'A + 2 diphosphate <-> 3 ATP  (cytosol)

63103. MNXR172332_c
   GlcN-Ins + AcCySmB <-> MSmB + H2O  (cytosol)

63104. MNXR172333_c
   Ser-Pro-Phe-Arg + Arg-Pro-Pro-Gly-Phe(NO2) <-> Phe5(4-nitro)bradykinin + H2O  (cytosol)

63105. MNXR172334_c
   alpha-Melanotropin + H2O <-> Lys-Pro-Val + Met-Glu-His-Phe-Arg-Trp-Gly + Acetyl-Ser-Tyr-Ser  (cytosol)

63106. MNXR172342_c
   Arg-Val-Tyr + Ile-His-Pro-Phe <-> Angiotensin III + H2O  (cytosol)

63107. MNXR172343_c
   Ser-Pro-Phe-Arg + Arg-Pro-Pro-Gly-Phe <-> Arg-Pro-Pro-Gly-Phe-Ser-Pro-Phe-Arg + H2O  (cytosol)

63108. MNXR172344_c
   Ser-Pro-Phe-Arg + Ac-Arg-Pro-Pro-Gly-Phe <-> Ac-Arg-Pro-Pro-Gly-Phe-Ser-Pro-Phe-Arg + H2O  (cytosol)

63109. MNXR172345_c
   Ser-Pro-Phe-Arg + Arg-Pro-Gly-Phe <-> Arg-Pro-Gly-Phe-Ser-Pro-Phe-Arg + H2O  (cytosol)

63110. MNXR172346_c
   Ser-Pro-Clp-Arg + Arg-Pro-Pro-Gly-Clp <-> Arg-Pro-Pro-Gly-Clp-Ser-Pro-Clp-Arg + H2O  (cytosol)

63111. MNXR172347_c
   Ser-Pro-Phe-Arg + Arg-Pro-Hyp-Gly-Phe <-> Arg-Pro-Hyp-Gly-Phe-Ser-Pro-Phe-Arg + H2O  (cytosol)

63112. MNXR172348_c
   Arg-Pro-Pro-Gly-Phe + Thr-Pro-Phe-Arg <-> Arg-Pro-Pro-Gly-Phe-Thr-Pro-Phe-Arg + H2O  (cytosol)

63113. MNXR172349_c
   Ser-DPhe-Thi-Arg + DArg-Arg-Pro-Hyp-Gly-Thi <-> DArg-Arg-Pro-Hyp-Gly-Thi-Ser-DPhe-Thi-Arg + H2O  (cytosol)

63114. MNXR172350_c
   Ser-Pro-Phe-Arg + Arg-Pro-Pro-Gly-Npa <-> Arg-Pro-Pro-Gly-Npa-Ser-Pro-Phe-Arg + H2O  (cytosol)

63115. MNXR172351_c
   Arg-Pro-Pro-Gly-Npa + Ala-Pro-Phe-Arg <-> Arg-Pro-Pro-Gly-Npa-Ala-Pro-Phe-Arg + H2O  (cytosol)

63116. MNXR172352_c
   Arg-Pro-Pro-Gly-Npa + Arg-Pro-Phe-Arg <-> Arg-Pro-Pro-Gly-Npa-Arg-Pro-Phe-Arg + H2O  (cytosol)

63117. MNXR172353_c
   Arg-Pro-Pro-Gly-Npa + Phe-Pro-Phe-Arg <-> Arg-Pro-Pro-Gly-Npa-Phe-Pro-Phe-Arg + H2O  (cytosol)

63118. MNXR172354_c
   Arg-Pro-Pro-Gly-Npa + Lys-Pro-Phe-Arg <-> Arg-Pro-Pro-Gly-Npa-Lys-Pro-Phe-Arg + H2O  (cytosol)

63119. MNXR172355_c
   Ser-Pro-Npa-Arg + 2ABz-Arg-Pro-Gly-Phe <-> 2ABz-Arg-Pro-Gly-Phe-Ser-Pro-Npa-Arg + H2O  (cytosol)

63120. MNXR172356_c
   Ser-Pro-Npa-Arg + 2ABz-Arg-Pro-Ile-Phe <-> 2ABz-Arg-Pro-Ile-Phe-Ser-Pro-Npa-Arg + H2O  (cytosol)

63121. MNXR172357_c
   Ser-Pro-Npa-Arg + 2ABz-Arg-Hyp-Gly-Phe <-> 2ABz-Arg-Hyp-Gly-Phe-Ser-Pro-Npa-Arg + H2O  (cytosol)

63122. MNXR172358_c
   Ser-Pro-Npa-Arg + 2ABz-Arg-Gly-Pro-Phe <-> 2ABz-Arg-Gly-Pro-Phe-Ser-Pro-Npa-Arg + H2O  (cytosol)

63123. MNXR172359_c
   Ser-Pro-Npa-Arg + 2ABz-Arg-Pro-Gly-Ala <-> 2ABz-Arg-Pro-Gly-Ala-Ser-Pro-Npa-Arg + H2O  (cytosol)

63124. MNXR172360_c
   Ser-Pro-Npa-Arg + 2ABz-Arg-Pro-Gly-Glu <-> 2ABz-Arg-Pro-Gly-Glu-Ser-Pro-Npa-Arg + H2O  (cytosol)

63125. MNXR172372_c
   inactivated Pteridine reductase <-> oNADP+ + Pteridine reductase  (cytosol)

63126. MNXR172377_c
   16-Hydroxyhexadecanal + H2O2 <-> 1,16- Hexadecanediol + O2  (cytosol)

63127. MNXR172386_c
   [Myelin basic protein]-serine/threonine + phosphate <-> [Myelin basic protein]-serine/threonine phosphate + H2O  (cytosol)

63128. MNXR172387_c
   [Elongation factor Tu]-serine/threonine + phosphate <-> [Elongation factor Tu]-serine/threonine phosphate + H2O  (cytosol)

63129. MNXR172410_c
   mTOR_Raptor <-> Raptor + mTOR  (cytosol)

63130. MNXR172411_c
   mTOR_Raptor + FKBP38 <-> mTOR Raptor FKBP38  (cytosol)

63131. MNXR172412_c
   mTOR Raptor FKBP38 + RhebGTP <-> mTOR Raptor FKBP38 RhebGTP  (cytosol)

63132. MNXR172413_c
   mTOR_Raptor + FKBP38_RhebGTP <-> mTOR Raptor FKBP38 RhebGTP  (cytosol)

63133. MNXR172421_c
   mTOR Raptor FKBP38 + PRAS40 <-> mTOR Raptor PRAS40 FKBP38  (cytosol)

63134. MNXR172420_c
   FKBP38 + mTOR Raptor PRAS40 <-> mTOR Raptor PRAS40 FKBP38  (cytosol)

63135. MNXR172422_c
   RhebGTP + mTOR Raptor PRAS40 FKBP38 <-> FKBP38_RhebGTP + mTOR Raptor PRAS40  (cytosol)

63136. MNXR172414_c
   FKBP38 + RhebGTP <-> FKBP38_RhebGTP  (cytosol)

63137. MNXR172424_c
   mTOR_Raptor + FKBP38_RhebGTP + PRAS40 <-> RhebGTP + mTOR Raptor PRAS40 FKBP38  (cytosol)

63138. MNXR172415_c
   RhebGTP <-> Rheb + GTP  (cytosol)

63139. MNXR172417_c
   Rheb + GDP <-> RhebGDP  (cytosol)

63140. MNXR172416_c
   RhebGTP <-> RhebGDP + phosphate  (cytosol)

63141. MNXR172418_c
   mTOR_Raptor + PRAS40 <-> mTOR Raptor PRAS40  (cytosol)

63142. MNXR172419_c
   mTOR_Raptor + PRAS40p <-> mTOR Raptor PRAS40 + phosphate  (cytosol)

63143. MNXR172423_c
   PRAS40 + phosphate <-> PRAS40p  (cytosol)

63144. MNXR172425_c
   S6K1p <-> S6K1 + phosphate  (cytosol)

63145. MNXR172433_c
   D-2-Aminoadipate adenylate + diphosphate <-> D-2-Aminoadipate + ATP  (cytosol)

63146. MNXR172436_c
   Flavin reductase-NADPH complex <-> Flavin reductase + NADPH  (cytosol)

63147. MNXR172449_c
   Hydroperoxyeicosadienoic acid <-> (11Z,14Z)-eicosadienoate + O2  (cytosol)

63148. MNXR155165_c
   H(+) + (11Z,14Z)-eicosadienoate + CoA <-> Cis,cis-11,14-eicosadienoyl-CoA + H2O  (cytosol)

63149. MNXR158350_c
   (11Z,14Z)-eicosadienoate + ATP + CoA <-> diphosphate + AMP + Cis,cis-11,14-eicosadienoyl-CoA  (cytosol)

63150. MNXR171675_c
   (11Z,14Z)-eicosadienoate + O2 <-> (15S)-hydroperoxy-(11Z,13E)-eicosadienoate  (cytosol)

63151. MNXR172451_c
   1-Hydroperoxylinoleoyl-2-hydroxyglycerophosphocholine <-> 1-Linoleoyl-2-hydroxyglycerophosphocholine + O2  (cytosol)

63152. MNXR172464_c
   3-O-beta-D-Galactopyranosyl-sn-1,2-dioleoylglycerol + UDP <-> UDP-galactose + Dioleoylglycerol  (cytosol)

63153. MNXR172465_c
   3-O-beta-D-Glucopyranosyl-sn-1,2-dioleoylglycerol + UDP-galactose <-> 3-O-beta-(D-Galactopyranosyl-beta(1->6)-D-glucopyranosyl)-sn-1,2-dioleoylglycerol + UDP  (cytosol)

63154. MNXR172467_c
   Adenosine pentaphosphate + AMP <-> Diadenosine hexaphosphate + H2O  (cytosol)

63155. MNXR172492_c
   Rab3A-GDP + phosphate <-> Rab3A-GTP + H2O  (cytosol)

63156. MNXR172524_c
   XXXG + compound 0042628 <-> XXXG-beta-CNP + H2O  (cytosol)

63157. MNXR172525_c
   XLLG + compound 0042628 <-> XLLG-beta-CNP + H2O  (cytosol)

63158. MNXR172526_c
   GGGG + compound 0042628 <-> GGGG-beta-CNP + H2O  (cytosol)

63159. MNXR172527_c
   hydrolyzed GLLG <-> GLLG + H2O  (cytosol)

63160. MNXR172528_c
   hydrolyzed GXXG <-> GXXG + H2O  (cytosol)

63161. MNXR172530_c
   XXXG + H2O <-> hydrolyzed XXXG  (cytosol)

63162. MNXR172531_c
   XLLG + H2O <-> hydrolyzed XLLG  (cytosol)

63163. MNXR172560_c
   3-Mercaptopropanoate + O2 <-> 3-Sulfinopropanoate  (cytosol)

63164. MNXR172583_c
   5-Chloro-2-oxo-3-pentenoate <-> (2E,4Z)-5-Chloro-2-hydroxypenta-2,4-dienoic acid  (cytosol)

63165. MNXR172585_c
   (2E,4Z)-5-Chloro-2-hydroxypenta-2,4-dienoic acid <-> 5-Chloro-2-oxo-4-pentenoate  (cytosol)

63166. MNXR172584_c
   5-Bromo-2-oxo-3-pentenoate <-> (2E,4Z)-5-Bromo-2-hydroxypenta-2,4-dienoic acid  (cytosol)

63167. MNXR172586_c
   (2E,4Z)-5-Bromo-2-hydroxypenta-2,4-dienoic acid <-> 5-Bromo-2-oxo-4-pentenoate  (cytosol)

63168. MNXR172587_c
   5-Fluoro-2-oxo-4-pentenoate <-> (2E,4Z)-5-Fluoro-2-hydroxypenta-2,4-dienoic acid  (cytosol)

63169. MNXR172588_c
   (4Z)-5-Chloro-2-oxo-4-hexenedioate <-> (4Z)-5-Chloro-2-hydroxymuconate  (cytosol)

63170. MNXR172589_c
   (4Z)-5-Bromo-2-oxo-4-hexenedioate <-> (4Z)-5-Bromo-2-hydroxymuconate  (cytosol)

63171. MNXR172590_c
   (4Z)-5-Fluoro-2-oxo-4-hexenedioate <-> (4Z)-5-Fluoro-2-hydroxymuconate  (cytosol)

63172. MNXR172591_c
   5'-Phospho-G-U-A-U-(T)-3'-DABCYL + 5'-FAM-U-A-A-(2'-OH)-C-A-3' <-> AK88 + H2O  (cytosol)

63173. MNXR172629_c
   4-Methoxyphenol + H2O2 <-> 4-Methoxy-2,4-cyclohexadien-1-one + 2 H2O  (cytosol)

63174. MNXR172631_c
   Oxidized reactive violet 5 + 2 H2O <-> Reactive violet 5 + H2O2  (cytosol)

63175. MNXR172632_c
   Oxidized reactive blue 38 + 2 H2O <-> Reactive blue 38 + H2O2  (cytosol)

63176. MNXR172640_c
   MASP-2A-C4 complex <-> MASP-2A + Complement component C4  (cytosol)

63177. MNXR132066_c
   Complement component C4 + H2O <-> Complement component C4b + Complement component C4a  (cytosol)

63178. MNXR172652_c
   scyllo-Inositol pentakisphosphate + phosphate <-> scyllo-Inositol hexakisphosphate + H2O  (cytosol)

63179. MNXR172669_c
   (2E)-geranyl diphosphate + H2O <-> diphosphate + Cyclic monoterpene  (cytosol)

63180. MNXR172673_c
   ent-cassa-12,15-diene + O2 <-> ent-cassa-12,15-dien-3beta-ol + H2O  (cytosol)

63181. MNXR172676_c
   CO2 + 5-(methylsulfanyl)pentanal oxime + 3 H2O <-> dihomomethionine + 2 O2  (cytosol)

63182. MNXR172677_c
   CO2 + 6-Methylthiohexanaldoxime + 3 H2O <-> trihomomethionine + 2 O2  (cytosol)

63183. MNXR172678_c
   CO2 + 7-(methylsulfanyl)heptanal oxime + 3 H2O <-> tetrahomomethionine + 2 O2  (cytosol)

63184. MNXR172679_c
   CO2 + 8-(methylsulfanyl)octanal oxime + 3 H2O <-> pentahomomethionine + 2 O2  (cytosol)

63185. MNXR172680_c
   CO2 + 9-(methylsulfanyl)nonanal oxime + 3 H2O <-> hexahomomethionine + 2 O2  (cytosol)

63186. MNXR172726_c
   Protein-DNA complex <-> PadR family transcriptional regulator + Double-stranded DNA  (cytosol)

63187. MNXR172775_c
   threo-9,10-Dihydroxyoctadecanoate + phosphate <-> threo-10-Phosphonooxy-9-hydroxy-octadecanoic acid + H2O  (cytosol)

63188. MNXR172799_c
   cis-2-Methylstyrene 7,8-oxide + H2O <-> (1,2-Dihydroxypropyl) benzene  (cytosol)

63189. MNXR172798_c
   (1,2-Dihydroxypropyl) benzene <-> trans-2-Methylstyrene 7,8-oxide + H2O  (cytosol)

63190. MNXR172800_c
   cis-1,2-Dimethylstyrene 7,8-oxide + H2O <-> 2-phenyl-1,2-propanediol  (cytosol)

63191. MNXR172801_c
   trans-1,2-Dimethylstyrene 7,8-oxide + H2O <-> 2-phenyl-1,2-propanediol  (cytosol)

63192. MNXR172802_c
   2,2-Dimethylstyrene 7,8-oxide + H2O <-> 2-methyl-1-phenylpropane-1,2-diol  (cytosol)

63193. MNXR172806_c
   GlcN-Ins + Enzyme-cysadenylate-PPi complex <-> diphosphate + Enzyme-cysadenylate-GlcN-Ins complex  (cytosol)

63194. MNXR172835_c
   Hydroperoxyhexadecatrienoic acid <-> 7,10,13-Hexadecatrienoic acid + O2  (cytosol)

63195. MNXR172857_c
   (Alginate)n-1 + 4-Deoxy-alpha-L-erythro-hex-4-enopyranuronate monosaccharide <-> (Alginate)n  (cytosol)

63196. MNXR172859_c
   (1,4-alpha-L-Guluronate)n-1 + L-guluronic acid <-> (1,4-alpha-L-Guluronate)n  (cytosol)

63197. MNXR172860_c
   (1,4-beta-D-Glucuronan)n-1 + Glucuronate <-> (1,4-beta-D-Glucuronan)n  (cytosol)

63198. MNXR172882_c
   6-Methyl-N-formylkynurenine <-> O2 + 6-Methyltryptophan  (cytosol)

63199. MNXR172883_c
   5-methyltryptophan + O2 <-> 5-Methyl-N-formylkynurenine  (cytosol)

63200. MNXR172884_c
   5-Fluoro-N-formylkynurenine <-> 5-fluorotryptophan + O2  (cytosol)

63201. MNXR172885_c
   6-Fluoro-N-formylkynurenine <-> D,L-6-fluorotryptophan + O2  (cytosol)

63202. MNXR172896_c
   relaxed linear DNA + ADP + phosphate <-> positively supercoiled linear DNA + ATP  (cytosol)

63203. MNXR172924_c
   2 3,3',5,5'-tetramethylbenzidine + H2O2 <-> 2 4-(4-Imino-3,5-dimethylcyclohexa-2,5-dien-1-ylidene)-2,6-dimethylcyclohexa-2,5-dien-1-imine + 2 H2O  (cytosol)

63204. MNXR172938_c
   2-Hydroxy-6-oxo-8-phenylocta-2,4-dienoate <-> 3-phenylethylcatechol + O2  (cytosol)

63205. MNXR172939_c
   H(+) + O2 + compound 0054366 <-> 2-Hydroxyhexa-2,4-dienoic acid-6-carboxymethylester  (cytosol)

63206. MNXR172940_c
   2-Hydroxy-6-oxonona-2,4-dienoic acid-9-methylester <-> methyl-2,3-dihydroxyphenylpropanoate + O2  (cytosol)

63207. MNXR172998_c
   phosphorylated Myelin basic protein + ADP <-> Myelin basic protein + ATP  (cytosol)

63208. MNXR172999_c
   phosphorylated MKK4 + ADP <-> MKK4 + ATP  (cytosol)

63209. MNXR173009_c
   H(+) + ATP + Kemptide <-> ADP + Phosphokemptide  (cytosol)

63210. MNXR173010_c
   XA21K intracellular domain + ATP <-> phosphorylated XA21K intracellular domain + ADP  (cytosol)

63211. MNXR173012_c
   CRCK1 + ATP <-> phosphorylated CRCK1 + ADP  (cytosol)

63212. MNXR173013_c
   phosphorylated EmbR + ADP <-> EmbR + ATP  (cytosol)

63213. MNXR173014_c
   phosphorylated DacB1 + ADP <-> DacB1 + ATP  (cytosol)

63214. MNXR173015_c
   phosphorylated Rv0681 + ADP <-> Rv0681 + ATP  (cytosol)

63215. MNXR173016_c
   phosphorylated GarA + ADP <-> GarA + ATP  (cytosol)

63216. MNXR173035_c
   Myosin light chain + ATP <-> Myosin light chain phosphate + ADP  (cytosol)

63217. MNXR173037_c
   1-Phosphatidyl-D-myo-inositol + ATP <-> ADP + 1-Phosphatidyl-1D-myo-inositol 3-phosphate  (cytosol)

63218. MNXR173038_c
   1-Phosphatidyl-D-myo-inositol + phosphate <-> 1-Phosphatidyl-1D-myo-inositol 3-phosphate + H2O  (cytosol)

63219. MNXR173735_c
   2 ubiquinol-2 + O2 <-> 2 ubiquinone-2 + 2 H2O  (cytosol)

63220. MNXR174106_c
   beta-D-mannosyl decaprenyl phosphate <-> decaprenol phosphate  (cytosol)

63221. MNXR174128_c
   [1-beta-D-fructofuranosyl-(2->1)-](n) beta-D-fructofuranosyl-(2->6)-alpha-D-glucopyranoside <-> D-fructofuranosyl-2-1-D-glucopyranosides  (cytosol)

63222. MNXR174194_c
   Phosphorylated-pyruvate-dehydrogenases + ADP <-> Pyruvate-dehydrogenases + ATP  (cytosol)

63223. MNXR174283_c
   Phosphorylated-pyruvate-dehydrogenases + H2O <-> Pyruvate-dehydrogenases + phosphate  (cytosol)

63224. MNXR174195_c
   ATP + mitogen-activated-protein-kinase-kinase <-> ADP + mitogen-act-protein-kinase-kinase-P  (cytosol)

63225. MNXR174196_c
   Phosphorylated-receptor-proteins + ADP <-> Receptor-proteins + ATP  (cytosol)

63226. MNXR174228_c
   3-Prime-Ribonucleoside-Monophosphates + H2O <-> Ribonucleosides + phosphate  (cytosol)

63227. MNXR187625_c
   Ribonucleosides + phosphate <-> 2-Prime-Ribonucleoside-Monophosphates + H2O  (cytosol)

63228. MNXR174292_c
   Cyclic-2-3-Ribonucleoside-Monophosphates + H2O <-> 2-Prime-Ribonucleoside-Monophosphates  (cytosol)

63229. MNXR174237_c
   poly-3-hydroxyoctanoate <-> H2O  (cytosol)

63230. MNXR174245_c
   a mRNA with poly(A) tail <-> AMP  (cytosol)

63231. MNXR174249_c
   3-Prime-Ribonucleoside-Monophosphates <-> H2O  (cytosol)

63232. MNXR174257_c
   a double stranded DNA with dinucloetide 5'-CC-3' <-> 5-phosphooligonucleotides  (cytosol)

63233. MNXR184999_c
   a double stranded DNA with dinucloetide 5'-CC-3' + H2O <-> 5-phosphooligonucleotides  (cytosol)

63234. MNXR174262_c
   a supercoiled plasma DNA + H2O <-> Linear-DNA-Duplexes  (cytosol)

63235. MNXR174280_c
   3'-AMP <-> Poly-A-Tails + H2O  (cytosol)

63236. MNXR185483_c
   2 3'-AMP <-> Poly-A-Tails + H2O  (cytosol)

63237. MNXR174313_c
   galactosaminoglycan + H2O <-> an oligomer of galactosamine  (cytosol)

63238. MNXR187816_c
   an oligomer of galactosamine <-> Poly(D-galactosamine) + H2O  (cytosol)

63239. MNXR174321_c
   fragments-of-polysialic-acid <-> polysialic-acid  (cytosol)

63240. MNXR174322_c
   Glc-Man9-GlcNAcs + H2O <-> D-glucosyl-alpha(1->3)- alpha-D-mannose + Glc-Man8-GlcNAcs  (cytosol)

63241. MNXR174324_c
   Chitosan <-> 2 Chitosan-fragments  (cytosol)

63242. MNXR186208_c
   Chitosan + H2O <-> Chitosan-fragments  (cytosol)

63243. MNXR174340_c
   iota-neocarrahexaose sulfate + iota-neocarratetraose sulfate <-> iota-Carrageenan + H2O  (cytosol)

63244. MNXR174368_c
   2 beta-D-Glucan <-> Beta-D-glucan-w-C-3-substitution  (cytosol)

63245. MNXR187338_c
   2 beta-D-Glucan <-> Beta-D-glucan-w-C-3-substitution + H2O  (cytosol)

63246. MNXR174379_c
   1-6-beta-D-Glucan <-> Oligomers-Of-16beta-D-Glucans  (cytosol)

63247. MNXR174382_c
   a beta-(1,4)-mannan oligosaccharide <-> Short-Mannan  (cytosol)

63248. MNXR186343_c
   a beta-(1,4)-mannan oligosaccharide + H2O <-> 2 Short-Mannan  (cytosol)

63249. MNXR174386_c
   Gal-alpha(1->3)-[GlcA-beta(1->2)-Man]-alpha(1->3)-Gal <-> H2O  (cytosol)

63250. MNXR174387_c
   arabinogalactan + H2O <-> a-galctotetrose  (cytosol)

63251. MNXR183666_c
   a-galctotetrose <-> Plant-Arabinogalactans-I + H2O  (cytosol)

63252. MNXR174403_c
   a proteinogenic amino acid <-> H2O  (cytosol)

63253. MNXR174412_c
   2 a proteinogenic amino acid <-> DIPEPTIDES + H2O  (cytosol)

63254. MNXR174409_c
   a proteinogenic amino acid + DIPEPTIDES <-> TRIPEPTIDES + H2O  (cytosol)

63255. MNXR184640_c
   Tripeptidyl-Peptidase-II-Substrates + H2O <-> Peptides-holder + TRIPEPTIDES  (cytosol)

63256. MNXR183527_c
   Peptides-holder <-> signal-peptide + H2O  (cytosol)

63257. MNXR183529_c
   Peptides-holder + DIPEPTIDES <-> Dipeptidyl-Peptidase-III-Substrates + H2O  (cytosol)

63258. MNXR183678_c
   2 Peptides-holder <-> a prohormone + H2O  (cytosol)

63259. MNXR174472_c
   a prohormone + H2O <-> Hormones  (cytosol)

63260. MNXR183758_c
   2 Peptides-holder <-> Collagens + H2O  (cytosol)

63261. MNXR183854_c
   2 Peptides-holder <-> a O-sialoglycoprotein + H2O  (cytosol)

63262. MNXR184032_c
   2 Peptides-holder <-> Lipoprotein-signal-peptide + H2O  (cytosol)

63263. MNXR184152_c
   Peptides-holder + DIPEPTIDES <-> Dipeptidyl-Peptidase-II-Substrates + H2O  (cytosol)

63264. MNXR184202_c
   Peptides-holder + DIPEPTIDES <-> Dipeptidyl-Peptidase-I-Substrates + H2O  (cytosol)

63265. MNXR184253_c
   Peptides-holder + DIPEPTIDES <-> Dipeptidyl-Peptidase-IV-Substrates + H2O  (cytosol)

63266. MNXR184654_c
   Peptides-holder + L-asparto group <-> Caspase-8-Substrates + H2O  (cytosol)

63267. MNXR184656_c
   Peptides-holder + L-asparto group <-> Caspase-6-Substrates + H2O  (cytosol)

63268. MNXR184752_c
   Peptides-holder + TRIPEPTIDES <-> Tripeptidyl-Peptidase-I-Substrates + H2O  (cytosol)

63269. MNXR185025_c
   a proteinogenic amino acid + Peptides-holder <-> Carboxypeptidase-Taq-Substrates + H2O  (cytosol)

63270. MNXR185218_c
   Peptides-holder + Egg-glycoprotein-Gp41 <-> Egg-glycoprotein-Gp43 + H2O  (cytosol)

63271. MNXR185267_c
   Peptides-holder + DIPEPTIDES <-> Peptidyl-Dipeptidase-A-Substrates + H2O  (cytosol)

63272. MNXR185268_c
   a proteinogenic amino acid + Peptides-holder <-> Exoaminopeptidase-Substrates + H2O  (cytosol)

63273. MNXR185734_c
   a proteinogenic amino acid + Peptides-holder <-> Carboxypeptidase-T-Substrates + H2O  (cytosol)

63274. MNXR186224_c
   2 Peptides-holder <-> a RAD21 cohesin subunit + H2O  (cytosol)

63275. MNXR186517_c
   Peptides-holder + a complement 5 alpha chain <-> Complement-C5-precursor + H2O  (cytosol)

63276. MNXR186570_c
   a proteinogenic amino acid + Peptides-holder <-> Aminopeptidase-Substrates + H2O  (cytosol)

63277. MNXR186614_c
   Peptides-holder + DIPEPTIDES <-> Peptidyl-Dipeptidase-Dcp-Substrates + H2O  (cytosol)

63278. MNXR186970_c
   Caspase-7-Substrates + H2O <-> Peptides-holder + L-asparto group  (cytosol)

63279. MNXR187111_c
   2 Peptides-holder <-> an insulin-like growth factor-binding protein 5 + H2O  (cytosol)

63280. MNXR187480_c
   2 Peptides-holder <-> an insulin-like growth factor-binding protein 4 + H2O  (cytosol)

63281. MNXR187910_c
   a proteinogenic amino acid + Peptides-holder <-> Carboxypeptidase-C-Substrates + H2O  (cytosol)

63282. MNXR187984_c
   Peptides-holder + DIPEPTIDES <-> Peptidyl-Dipeptidase-B-Substrates + H2O  (cytosol)

63283. MNXR174420_c
   2 DIPEPTIDES <-> Tetrapeptides + H2O  (cytosol)

63284. MNXR175960_c
   DIPEPTIDES <-> a small peptide  (cytosol)

63285. MNXR175959_c
   a large peptide (>20 AA) <-> a small peptide  (cytosol)

63286. MNXR183562_c
   2 DIPEPTIDES <-> a small peptide + H2O  (cytosol)

63287. MNXR186714_c
   a large peptide (>20 AA) + H2O <-> 2 a small peptide  (cytosol)

63288. MNXR174421_c
   CPD-10301 <-> H2O  (cytosol)

63289. MNXR174424_c
   Alpha-Amino-Acids <-> H2O  (cytosol)

63290. MNXR174456_c
   fragments of semenogelin-1 <-> semenogelin-1  (cytosol)

63291. MNXR174465_c
   poliovirus polyprotein fragment <-> poliovirus polyprotein + H2O  (cytosol)

63292. MNXR174466_c
   picornavirus polyprotein fragment <-> picornavirus polyprotein + H2O  (cytosol)

63293. MNXR174467_c
   a deamido-bleomycin <-> Bleomycins + H2O  (cytosol)

63294. MNXR174475_c
   Prolipoproteins + H2O <-> cleaved-lipoprotein-signal-peptide + Lipoproteins  (cytosol)

63295. MNXR174490_c
   synaptobrevin + H2O <-> Peptide-Group  (cytosol)

63296. MNXR174493_c
   a fragment of peptidoglycan with cleaved pentaglycine bridge <-> a peptidoglycan with pentaglycine bridge  (cytosol)

63297. MNXR175218_c
   4-deoxy-beta-D-gluc-4-enuronosyl-(1->3)-N-acetyl-D-galactosamine 4-sulfate <-> Chondroitin-Sulfate-A  (cytosol)

63298. MNXR175219_c
   Oligosaccharides-4-deoxy-L-erythrohex + H2O <-> Polysaccharides-mannuronate-residues  (cytosol)

63299. MNXR175225_c
   Aliphatic-Aldoximes <-> Aliphatic-Nitriles + H2O  (cytosol)

63300. MNXR175230_c
   R-2-METHYLACYL-COA <-> S-2-METHYLACYL-COA  (cytosol)

63301. MNXR175337_c
   carnitine metabolism cofactor <-> carnitine metabolism pre-cofactor  (cytosol)

63302. MNXR175343_c
   L-2-AMINO-ACID <-> H2O  (cytosol)

63303. MNXR175378_c
   3-Prime-Ribonucleoside-Monophosphates <-> Cyclic-2-3-Ribonucleoside-Monophosphates + H2O  (cytosol)

63304. MNXR175409_c
   Protein-Ox-Disulfides <-> Protein-Red-Disulfides  (cytosol)

63305. MNXR175412_c
   diphosphate <-> Deoxy-Ribonucleoside-Triphosphates  (cytosol)

63306. MNXR175414_c
   diphosphate + AMP <-> (deoxynucleotides)(m) + ATP  (cytosol)

63307. MNXR175423_c
   an oligophosphate <-> a polyphosphate + H2O  (cytosol)

63308. MNXR175514_c
   (9Z,13S)-12,13-epoxyoctadeca-9,11-dienoic acid + H2O <-> (9Z,11E,13S,14Z)-13-hydroperoxyoctadeca-9,11,14-trienoate  (cytosol)

63309. MNXR179356_c
   (9Z,13S)-12,13-epoxyoctadeca-9,11-dienoic acid <-> (9Z,11E,13S,14Z)-13-hydroperoxyoctadeca-9,11,14-trienoate  (cytosol)

63310. MNXR175528_c
   a kanamycin + ATP <-> ADP + Kanamycin-3-phosphates  (cytosol)

63311. MNXR175574_c
   diphosphate + monoterpenols <-> Monoterpenyl-Diphosphates + H2O  (cytosol)

63312. MNXR175728_c
   diphosphate + AMP <-> ATP + Ribonucleotides  (cytosol)

63313. MNXR175787_c
   renierapurpurin + H2O <-> chi,chi-Caroten-18-ol  (cytosol)

63314. MNXR175788_c
   chi,chi-caroten-18-oate <-> chi,chi-Caroten-18-ol + H2O  (cytosol)

63315. MNXR175789_c
   chi,chi-caroten-18-oate + H2O <-> 18'-hydroxy-chi,chi-caroten-18-oic acid  (cytosol)

63316. MNXR175790_c
   synechoxanthin <-> 18'-hydroxy-chi,chi-caroten-18-oic acid + H2O  (cytosol)

63317. MNXR175847_c
   echinatin <-> 2'-O-methyllicodione  (cytosol)

63318. MNXR175868_c
   K252b <-> 2-deoxy-5-keto-dihydrostreptosyl-K252c  (cytosol)

63319. MNXR175921_c
   CPD-12086 <-> hydroxyphenyl-thiazolinyl-[PchE non-ribosomal peptide synthase] + H2O  (cytosol)

63320. MNXR175958_c
   hemozoin <-> beta-hematin  (cytosol)

63321. MNXR176083_c
   Short-Heparan-Fragments <-> GlcA-n-3-O-sulfoGlcNS  (cytosol)

63322. MNXR185317_c
   Short-Heparan-Fragments <-> GlcA-n-3-O-sulfoGlcNS + H2O  (cytosol)

63323. MNXR176084_c
   Short-Heparan-Fragments <-> GlcA-n-6-O-sulfoGlcNS  (cytosol)

63324. MNXR184686_c
   Short-Heparan-Fragments <-> GlcA-n-6-O-sulfoGlcNS + H2O  (cytosol)

63325. MNXR176146_c
   an aggrecan cleavage product <-> aggrecan  (cytosol)

63326. MNXR186783_c
   an aggrecan cleavage product <-> aggrecan + H2O  (cytosol)

63327. MNXR176183_c
   a pseudouridine32 in tRNA <-> tRNA-uridine32  (cytosol)

63328. MNXR176206_c
   DsrC-sulfur-carrier-proteins <-> DsrC-disulfide-form  (cytosol)

63329. MNXR176229_c
   SoxZY-Proteins <-> SoxZY-S-Thiocysteine  (cytosol)

63330. MNXR176241_c
   NDP-26-dideoxy-D-threo-4-hexulose <-> NDP-26-dideoxy-L-erythro-4-hexulose  (cytosol)

63331. MNXR176301_c
   diphosphate + AMP + HYDROXY-ACYL-COA <-> ATP + IN-CHAIN-HYDROXY-FATTY-ACID + CoA  (cytosol)

63332. MNXR176347_c
   all-trans-4,4'-diapolycopene-4,4'-dioate <-> 4,4'-diapolycopen-4,4'-dioic acid glycosyl diester  (cytosol)

63333. MNXR176539_c
   3-hydroxy-dihomo gamma linolenoyl [acp] <-> dihomo gamma linolenoyl-2-enoyl [acp] + H2O  (cytosol)

63334. MNXR176551_c
   3-hydroxy-eicosatrienoyl [acp] <-> eicosatrienoyl-2-enoyl [acp] + H2O  (cytosol)

63335. MNXR176633_c
   2 hexadeca-4,7,10,13-tetraene-1-oyl-CoA <-> CoA + hentriaconta-3,6,9,12,19,22,25,28-octaene-16-one-15-oyl-CoA  (cytosol)

63336. MNXR176637_c
   H(+) + CoA + (6Z,9Z,12Z,15Z)-3-oxo-2-[(2Z,5Z,8Z,11Z)-tetradeca-2,5,8,11-tetraen-1-yl]octadeca-6,9,12,15-tetraenoate <-> hentriaconta-3,6,9,12,19,22,25,28-octaene-16-one-15-oyl-CoA + H2O  (cytosol)

63337. MNXR176634_c
   CO2 + hentriaconta-3,6,9,12,15,19,22,25,28-nonaene + CoA <-> 16-hydroxy-hentriaconta-3,6,9,12,19,22,25,28-octaene-15-oyl-CoA  (cytosol)

63338. MNXR176638_c
   CO2 + hentriaconta-3,6,9,12,19,22,25,28-octaene-16-one <-> H(+) + (6Z,9Z,12Z,15Z)-3-oxo-2-[(2Z,5Z,8Z,11Z)-tetradeca-2,5,8,11-tetraen-1-yl]octadeca-6,9,12,15-tetraenoate  (cytosol)

63339. MNXR187607_c
   2 hexadeca-4,7,10,13-tetraene-1-oyl-CoA + H2O <-> H(+) + 2 CoA + (6Z,9Z,12Z,15Z)-3-oxo-2-[(2Z,5Z,8Z,11Z)-tetradeca-2,5,8,11-tetraen-1-yl]octadeca-6,9,12,15-tetraenoate  (cytosol)

63340. MNXR176788_c
   N-(6-aminohexanoyl)-6-aminohexanoate <-> a nylon-6 linear oligomer + H2O  (cytosol)

63341. MNXR187409_c
   6-aminohexanoate <-> a nylon-6 linear oligomer + H2O  (cytosol)

63342. MNXR176954_c
   sterculic acid <-> dihydrosterculate  (cytosol)

63343. MNXR176957_c
   pyrazole <-> 2-pyrazoline  (cytosol)

63344. MNXR176958_c
   pyrazolidine <-> 2-pyrazoline  (cytosol)

63345. MNXR177005_c
   Plant-Ceramides-III <-> Plant-Ceramides-IV  (cytosol)

63346. MNXR177074_c
   methanofuran biosynththesis intermediate MF1 <-> methanofuran biosynththesis intermediate MF2 + phosphate  (cytosol)

63347. MNXR177075_c
   methanofuran biosynththesis intermediate MF2 <-> methanofuran biosynththesis intermediate MF3 + H2O  (cytosol)

63348. MNXR177076_c
   methanofuran biosynththesis intermediate MF3 <-> phosphate-ester-of-dihydrofuran  (cytosol)

63349. MNXR177077_c
   2,4-substituted-furan phosphate + H2O <-> phosphate-ester-of-dihydrofuran  (cytosol)

63350. MNXR177128_c
   acetylajmaline <-> Ajmaline  (cytosol)

63351. MNXR177200_c
   1-18:1-2-16:0-digalactosyldiacylglycerol <-> 1-18:2-2-16:0-digalactosyldiacylglycerol  (cytosol)

63352. MNXR177201_c
   1-18:3-2-16:0-digalactosyldiacylglycerol <-> 1-18:2-2-16:0-digalactosyldiacylglycerol  (cytosol)

63353. MNXR177418_c
   (S)-usnate + H2O <-> hydratedusnate  (cytosol)

63354. MNXR177546_c
   osthenol <-> (R)-columbianetin  (cytosol)

63355. MNXR177584_c
   D-5-Monosubstituted-Hydantoins <-> L-5-Monosubstituted-Hydantoins  (cytosol)

63356. MNXR177623_c
   a 5,6-dihydrouridine in tRNA <-> All-tRNAs  (cytosol)

63357. MNXR177644_c
   DNA-With-G-A-Mismatch <-> DNA-With-Mismatched-Adenine  (cytosol)

63358. MNXR177684_c
   GlcNAc-1,6-anhydro-MurNAc-tetrapeptide + N-acetyl-beta-D-glucosaminyl group <-> CPD0-1174  (cytosol)

63359. MNXR177738_c
   RNase II poly-A substrate mRNA <-> RNase II substrate with no poly-A tail + AMP  (cytosol)

63360. MNXR184918_c
   RNase II poly-A substrate mRNA + H2O <-> RNase II substrate with no poly-A tail + AMP  (cytosol)

63361. MNXR177745_c
   diphosphate + 5-Prime-Adenylylated-Polynucleotide <-> ATP + 5-Phosphopolynucleotides  (cytosol)

63362. MNXR177751_c
   (2S)-2-hydroxy-3,4-dioxopentyl phosphate + H2O <-> 3,4,4-trihydroxy-5-phosphooxypentan-2-one  (cytosol)

63363. MNXR177780_c
   indole carboxyl tetrahydro-thiazole + H2O <-> S-indole-L-cysteine  (cytosol)

63364. MNXR177785_c
   camalexin + CO2 <-> H(+) + indole carboxyl thiazole  (cytosol)

63365. MNXR177944_c
   2 ATP + ERK <-> 2 ADP + Phospho-ERK  (cytosol)

63366. MNXR177945_c
   2 ATP + MAP-kinase-MEK <-> 2 ADP + Phospho-MEK  (cytosol)

63367. MNXR178086_c
   RNase II degradation substrate mRNA <-> NUC-5-PHOSPHATE  (cytosol)

63368. MNXR178109_c
   PHOSPHO-ARCB-ASP <-> PHOSPHO-ARCB717  (cytosol)

63369. MNXR178105_c
   ARCA-MONOMER + PHOSPHO-ARCB717 <-> ARCB-MONOMER + PHOSPHO-ARCA  (cytosol)

63370. MNXR178107_c
   ARCA-MONOMER + PHOSPHO-ARCB-HIS <-> ARCB-MONOMER + PHOSPHO-ARCA  (cytosol)

63371. MNXR178108_c
   ATP + ARCB-MONOMER <-> ADP + PHOSPHO-ARCB-HIS  (cytosol)

63372. MNXR178110_c
   PHOSPHO-ARCB-ASP <-> PHOSPHO-ARCB-HIS  (cytosol)

63373. MNXR178420_c
   ARCB-MONOMER + phosphate <-> PHOSPHO-ARCB717 + H2O  (cytosol)

63374. MNXR178114_c
   ATP + BARA-MONOMER <-> ADP + MONOMER0-4210  (cytosol)

63375. MNXR178515_c
   MONOMER0-4210 <-> PHOSPHO-BARA-ASP  (cytosol)

63376. MNXR178514_c
   PHOSPHO-BARA-ASP <-> PHOSPHO-BARA-HIS  (cytosol)

63377. MNXR178115_c
   BARA-MONOMER + PHOSPHO-OMPR <-> OMPR-MONOMER + PHOSPHO-BARA-HIS  (cytosol)

63378. MNXR178502_c
   ENVZ-MONOMER + PHOSPHO-OMPR <-> OMPR-MONOMER + PHOSPHO-ENVZ  (cytosol)

63379. MNXR178145_c
   ATP + ENVZ-MONOMER <-> ADP + PHOSPHO-ENVZ  (cytosol)

63380. MNXR178422_c
   BARA-MONOMER + MONOMER0-1 <-> EG11140-MONOMER + PHOSPHO-BARA-HIS  (cytosol)

63381. MNXR178122_c
   CHEB-MONOMER + phosphate <-> PHOSPHO-CHEB  (cytosol)

63382. MNXR178513_c
   CHEB-MONOMER + MONOMER0-4206 <-> PHOSPHO-CHEB + PROTEIN-CHEA  (cytosol)

63383. MNXR178511_c
   ATP + PROTEIN-CHEA <-> ADP + MONOMER0-4206  (cytosol)

63384. MNXR178512_c
   CHEY-MONOMER + MONOMER0-4206 <-> PHOSPHO-CHEY + PROTEIN-CHEA  (cytosol)

63385. MNXR178131_c
   CHEY-MONOMER + phosphate <-> PHOSPHO-CHEY + H2O  (cytosol)

63386. MNXR178133_c
   ATP + CPXA-MONOMER <-> ADP + PHOSPHO-CPXA  (cytosol)

63387. MNXR178134_c
   CPLX0-7748 + CPXA-MONOMER <-> CPXR-MONOMER + PHOSPHO-CPXA  (cytosol)

63388. MNXR184429_c
   CPLX0-7748 + H2O <-> CPXR-MONOMER + phosphate  (cytosol)

63389. MNXR178137_c
   ATP + DCUS-MONOMER <-> ADP + PHOSPHO-DCUS-MONOMER  (cytosol)

63390. MNXR178485_c
   CPLX0-7721 + DCUS-MONOMER <-> DCUR-MONOMER + PHOSPHO-DCUS-MONOMER  (cytosol)

63391. MNXR178158_c
   ATP + KDPD-MONOMER <-> ADP + PHOSPHO-KDPD  (cytosol)

63392. MNXR178500_c
   CPLX0-7795 + KDPD-MONOMER <-> KDPE-MONOMER + PHOSPHO-KDPD  (cytosol)

63393. MNXR178178_c
   GLNG-CPLX + phosphate <-> PROTEIN-NRIP + H2O  (cytosol)

63394. MNXR178180_c
   GLNG-CPLX + PROTEIN-NRIIP <-> PROTEIN-NRII + PROTEIN-NRIP  (cytosol)

63395. MNXR178179_c
   ATP + PROTEIN-NRII <-> ADP + PROTEIN-NRIIP  (cytosol)

63396. MNXR178509_c
   ATP + GLNL-CPLX <-> ADP + PROTEIN-NRIIP  (cytosol)

63397. MNXR178510_c
   GLNG-CPLX + PROTEIN-NRIIP <-> GLNL-CPLX + PROTEIN-NRIP  (cytosol)

63398. MNXR178189_c
   4 ATP + 2 Phosphorylases-b <-> 4 ADP + Phosphorylases-a  (cytosol)

63399. MNXR178210_c
   PHOSPHO-RSTA + RSTB-MONOMER <-> PHOSPHO-RSTB + RSTA-MONOMER  (cytosol)

63400. MNXR178211_c
   ATP + RSTB-MONOMER <-> ADP + PHOSPHO-RSTB  (cytosol)

63401. MNXR178246_c
   6-alpha-D--1-4-alpha-D-Glucano--Glucan <-> CPD-1790  (cytosol)

63402. MNXR178248_c
   7,2'-dihydroxy-4'-methoxy-isoflavanol carbocation intermediate 1 <-> 7,2'-dihydroxy-4'-methoxy-isoflavanol carbocation intermediate 2  (cytosol)

63403. MNXR178251_c
   7,2'-dihydroxy-4'-methoxy-isoflavanol-quinonemethide-intermediate-1 <-> 7,2'-dihydroxy-4'-methoxy-isoflavanol-quinonemethide-intermediate-2  (cytosol)

63404. MNXR178255_c
   adenosine 5'-phosphosulfate + G7071-MONOMER <-> MONOMER-2720  (cytosol)

63405. MNXR178262_c
   6-alpha-D--1-4-alpha-D-Glucano--Glucan <-> POLY-GLUCOSYLATED-GLYCOGENINS  (cytosol)

63406. MNXR178289_c
   1,6,7,8-tetrahydroxy-2-methylanthraquinone <-> 1,6,7-trihydroxy-2-methylanthraquinone  (cytosol)

63407. MNXR178296_c
   1,6,7-trihydroxy-2-methylanthraquinone <-> robustaquinone D  (cytosol)

63408. MNXR178297_c
   1,7,8-trihydroxy-6-methoxy-2-methylanthraquinone <-> robustaquinone D  (cytosol)

63409. MNXR178303_c
   robustaquinone B <-> robustaquinone D  (cytosol)

63410. MNXR178304_c
   1,5,7-trihydroxy-6-methoxy-2-methylanthraquinone <-> robustaquinone D  (cytosol)

63411. MNXR178290_c
   1,6,7,8-tetrahydroxy-2-methylanthraquinone <-> 1,6,8-trihydroxy-7-methoxy-2-methylanthraquinone  (cytosol)

63412. MNXR178291_c
   1,3,8-trihydroxy-2-methoxyanthraquinone <-> 1,6,8-trihydroxy-7-methoxy-2-methylanthraquinone  (cytosol)

63413. MNXR178292_c
   1,3,8-trihydroxy-2-methoxyanthraquinone <-> robustaquinone F  (cytosol)

63414. MNXR178293_c
   1,5,7-trihydroxy-6,8-dimethoxyanthraquinone <-> robustaquinone F  (cytosol)

63415. MNXR178294_c
   1,5,7-trihydroxy-6,8-dimethoxyanthraquinone <-> 1,7-dihydroxy-5,6,8-trimethoxyanthraquinone  (cytosol)

63416. MNXR178295_c
   1,7-dihydroxy-5,6,8-trimethoxyanthraquinone <-> robustaquinone H  (cytosol)

63417. MNXR178298_c
   1,7,8-trihydroxy-6-methoxy-2-methylanthraquinone <-> 1,7-dihydroxy-6,8-dimethoxy-2-methylanthraquinone  (cytosol)

63418. MNXR178299_c
   1,7-dihydroxy-6,8-dimethoxy-2-methylanthraquinone <-> robustaquinone A  (cytosol)

63419. MNXR178300_c
   1,4-dihydroxy-6,7,8-trimethoxy-2-methylanthraquinone <-> robustaquinone A  (cytosol)

63420. MNXR178308_c
   robustaquinone A <-> robustaquinone E  (cytosol)

63421. MNXR178307_c
   robustaquinone C <-> robustaquinone E  (cytosol)

63422. MNXR178305_c
   1,7-dihydroxy-6,8-dimethoxy-2-methylanthraquinone <-> robustaquinone C  (cytosol)

63423. MNXR178306_c
   1,5,7-trihydroxy-6,8-dimethoxyanthraquinone <-> robustaquinone C  (cytosol)

63424. MNXR178301_c
   1,4,5-trihydroxy-6,7,8-trimethoxy-2-methylanthraquinone <-> 1,4-dihydroxy-6,7,8-trimethoxy-2-methylanthraquinone  (cytosol)

63425. MNXR178302_c
   1,4,5-trihydroxy-6,7,8-trimethoxy-2-methylanthraquinone <-> robustaquinone G  (cytosol)

63426. MNXR178312_c
   (+)-heliannuol D <-> (-)-curcuhydroquinone  (cytosol)

63427. MNXR178311_c
   (-)-curcuhydroquinone <-> (-)-curcuquinone  (cytosol)

63428. MNXR178313_c
   Heliannuol A <-> (-)-curcuhydroquinone  (cytosol)

63429. MNXR178319_c
   (+)-heliannuol F <-> (-)-curcuhydroquinone  (cytosol)

63430. MNXR178320_c
   (-)-curcuhydroquinone <-> (-)-heliannuol E  (cytosol)

63431. MNXR178321_c
   (+)-heliannuol K <-> (-)-curcuhydroquinone  (cytosol)

63432. MNXR178314_c
   Heliannuol A <-> (2S,5R)-2-(2-hydroxypropan-2-yl)-5,9-dimethyl-1-oxaspiro[5.5]undec-8-ene-7,10-dione  (cytosol)

63433. MNXR178315_c
   (2S,5R)-2-(2-hydroxypropan-2-yl)-5,9-dimethyl-1-oxaspiro[5.5]undec-8-ene-7,10-dione <-> (2S,5R,6R,11S)-11-hydroxy-2-(2-hydroxypropan-2-yl)-5,9-dimethyl-1-oxaspiro[5.5]undec-9-en-8-one  (cytosol)

63434. MNXR178317_c
   Heliannuol C <-> 2,2,6,9-tetramethyl-3,6-dihydro-2H-1-benzoxocine-3,8-diol  (cytosol)

63435. MNXR178318_c
   Heliannuol C <-> (2S,4R,5R)-4-ethenyl-2-(2-hydroxypropan-2-yl)-8-methyl-1-oxaspiro[4.5]dec-7-ene-6,9-dione  (cytosol)

63436. MNXR178342_c
   bergaptol <-> 5,8-dihydroxypsoralen  (cytosol)

63437. MNXR178355_c
   2-trans-indole-3-butyryl-CoA <-> IBA-CoA  (cytosol)

63438. MNXR178356_c
   2-trans-indole-3-butyryl-CoA + H2O <-> 3-hydroxy-indole-3-butyryl-CoA  (cytosol)

63439. MNXR178412_c
   ATP + PD03831 <-> MONOMER0-160  (cytosol)